One subsystem of m_model (jdtibochab/coralme-models), a genome-scale metabolic model of an organism or community that the file does not name: 5 reactions and 10 genes.

reaction | equation | compartment | EC | gene rule | PMID
alanine racemase | L-Alanine <=> D-Alanine | cytosol | 5.1.1.1 | CLJU_c32120 or CLJU_c40390 or CLJU_c12010 | -
L-alanine transaminase | 2-Oxoglutarate [cytosol] + L-Alanine [cytosol] <=> L-Glutamate [cytosol] + Pyruvate [[] | several | 2.6.1.2 | CLJU_c21290 | -
aspartate transaminase | 2-Oxoglutarate + L-Aspartate <=> L-Glutamate + Oxaloacetate | cytosol | 2.6.1.1 | CLJU_c21290 or CLJU_c13340 or CLJU_c29390 | -
asparagine synthase (glutamine-hydrolysing) | L-Aspartate + ATP + L-Glutamine + H2O => AMP + L-Asparagine + L-Glutamate + H+ + Diphosphate | cytosol | 6.3.5.4 | CLJU_c17710 or CLJU_c26720 | -
L-aspartase | L-Aspartate => Fumarate + Ammonium | cytosol | 4.3.1.1 | CLJU_c04170 or CLJU_c42370 | -

Subsystem: Alanine and Aspartate Metabolism